Transport, periplasmatic in Escherichia coli P0301867 7 (part 5 of 6)
Subsystem of AGORA2 Escherichia coli P0301867 7, a genome-scale metabolic model of Escherichia coli P0301867 7, version 2.01. It holds 1143 reactions.

- Misonidazole [extracellular space] ⇌ Misonidazole [periplasm]. Misonidazole diffusion extracellular to periplasm, no gene assigned.
- Menaquinone 8 [cytosol] ⇌ Menaquinone 8 [periplasm]. Menaquinone Secretion/ Uptake (Menaquinone 8), periplasmatic, no gene assigned.
- Menaquinone 8 [extracellular space] ⇌ Menaquinone 8 [periplasm]. Menaquinone 8 diffusion extracellular to periplasm, no gene assigned.
- Mn2+ [extracellular space] ⇌ Mn2+ [periplasm]. Mn2+ diffusion extracellular to periplasm, no gene assigned.
- proton [periplasm] + Mn2+ [periplasm] → proton [cytosol] + Mn2+ [cytosol]. manganese transport in via proton symport, periplasmatic, no gene assigned.
- D-Mannitol [extracellular space] ⇌ D-Mannitol [periplasm]. D-Mannitol diffusion extracellular to periplasm, no gene assigned.
- D-Mannitol [periplasm] + Phosphoenolpyruvate [cytosol] → D-Mannitol 1-phosphate [cytosol] + Pyruvate [cytosol]. mannitol transport via PEP:Pyr PTS, periplasmatic, no gene assigned.
- 3-(n-Morpholino)Propanesulfonic Acid [extracellular space] ⇌ 3-(n-Morpholino)Propanesulfonic Acid [periplasm]. 3-(n-Morpholino)Propanesulfonic Acid diffusion extracellular to periplasm, no gene assigned.
- ATP [cytosol] + Water [cytosol] + 3-(n-Morpholino)Propanesulfonic Acid [periplasm] → ADP [cytosol] + proton [cytosol] + 3-(n-Morpholino)Propanesulfonic Acid [cytosol] + hydrogenphosphate [cytosol]. MOPS transport via ABC system, periplasmatic, no gene assigned.
- Menaquinone 7 [cytosol] → Menaquinone 7 [periplasm]. Menaquinone 7 secretion, periplasmatic, no gene assigned.
- Menaquinone 7 [extracellular space] ⇌ Menaquinone 7 [periplasm]. Menaquinone 7 diffusion extracellular to periplasm, no gene assigned.
- Morphine 3-Glucuronide [extracellular space] ⇌ Morphine 3-Glucuronide [periplasm]. Morphine 3-Glucuronide diffusion extracellular to periplasm, no gene assigned.
- proton [periplasm] + Morphine 3-Glucuronide [periplasm] → proton [cytosol] + Morphine 3-Glucuronide [cytosol]. Glucuronate transport in via proton symport Morphine 3-Glucuronide, periplasmatic, no gene assigned.
- Morphine 6-Glucuronide [extracellular space] ⇌ Morphine 6-Glucuronide [periplasm]. Morphine 6-Glucuronide diffusion extracellular to periplasm, no gene assigned.
- proton [periplasm] + Morphine 6-Glucuronide [periplasm] → proton [cytosol] + Morphine 6-Glucuronide [cytosol]. Glucuronate transport in via proton symport Morphine 6-Glucuronide, periplasmatic, no gene assigned.
- Morphine [cytosol] → Morphine [periplasm]. beta-glucuronidase reaction product export Morphine, periplasmatic, no gene assigned.
- Morphine [extracellular space] ⇌ Morphine [periplasm]. Morphine diffusion extracellular to periplasm, no gene assigned.
- methanesulfonate [extracellular space] ⇌ methanesulfonate [periplasm]. methanesulfonate diffusion extracellular to periplasm, no gene assigned.
- ATP [cytosol] + Water [cytosol] + methanesulfonate [periplasm] → ADP [cytosol] + proton [cytosol] + methanesulfonate [cytosol] + hydrogenphosphate [cytosol]. methanesulfonate transport via ABC system (periplasm), periplasmatic, no gene assigned.
- 5-Methyltetrahydrofolate [cytosol] → 5-Methyltetrahydrofolate [periplasm]. Transport of Thf, Extracellular , periplasmatic, no gene assigned.
- Metronidazole Beta-D-Glucuronide [extracellular space] ⇌ Metronidazole Beta-D-Glucuronide [periplasm]. Metronidazole Beta-D-Glucuronide diffusion extracellular to periplasm, no gene assigned.
- proton [periplasm] + Metronidazole Beta-D-Glucuronide [periplasm] → proton [cytosol] + Metronidazole Beta-D-Glucuronide [cytosol]. Glucuronate transport in via proton symport Metronidazole Beta-D-Glucuronide, periplasmatic, no gene assigned.
- Metronidazole [cytosol] → Metronidazole [periplasm]. beta-glucuronidase reaction product export Metronidazole, periplasmatic, no gene assigned.
- Metronidazole [extracellular space] ⇌ Metronidazole [periplasm]. Metronidazole diffusion extracellular to periplasm, no gene assigned.
- Sodium [extracellular space] ⇌ Sodium [periplasm]. Sodium diffusion extracellular to periplasm, no gene assigned.
- proton [cytosol] + Nicotinate [cytosol] ⇌ proton [periplasm] + Nicotinate [periplasm]. Nicotinic acid transport by proton symport reversible, periplasmatic, no gene assigned.
- Nicotinate [extracellular space] ⇌ Nicotinate [periplasm]. Nicotinate diffusion extracellular to periplasm, no gene assigned.
- proton [periplasm] + Sodium [cytosol] ⇌ proton [cytosol] + Sodium [periplasm]. Sodium Proton Antiporter (H:Na Is 1:1), periplasmatic, no gene assigned.
- proton [cytosol] + Nicotinamide [cytosol] ⇌ proton [periplasm] + Nicotinamide [periplasm]. Nicotinamide transport by proton symport reversible, periplasmatic, no gene assigned.
- Nicotinamide [extracellular space] ⇌ Nicotinamide [periplasm]. Nicotinamide diffusion extracellular to periplasm, no gene assigned.
- Nitrosochloramphenicol [extracellular space] ⇌ Nitrosochloramphenicol [periplasm]. Nitrosochloramphenicol diffusion extracellular to periplasm, no gene assigned.
- Ammonium [periplasm] ⇌ Ammonium [cytosol]. Transport of Ammonium ion, periplasmatic, no gene assigned.
- Ammonium [extracellular space] ⇌ Ammonium [periplasm]. Ammonium diffusion extracellular to periplasm, no gene assigned.
- NMN [extracellular space] ⇌ NMN [periplasm]. NMN diffusion extracellular to periplasm, no gene assigned.
- NMN [periplasm] → NMN [cytosol]. NMN permease, periplasmatic, no gene assigned.
- Nitrite [extracellular space] ⇌ Nitrite [periplasm]. Nitrite diffusion extracellular to periplasm, no gene assigned.
- proton [periplasm] + Nitrite [periplasm] → proton [cytosol] + Nitrite [cytosol]. nitrite transport in via proton symport, irreversible, periplasmatic, no gene assigned.
- Nitrite [cytosol] + Nitrate [periplasm] → Nitrite [periplasm] + Nitrate [cytosol]. nitrate transport in via nitrite antiport, periplasmatic, no gene assigned.
- Nitrate [extracellular space] ⇌ Nitrate [periplasm]. Nitrate diffusion extracellular to periplasm, no gene assigned.
- ATP [cytosol] + Water [cytosol] + Nitrate [periplasm] → ADP [cytosol] + proton [cytosol] + Nitrate [cytosol] + hydrogenphosphate [cytosol]. nitrate transport via ABC system, periplasmatic (EC 3.6.3.26), no gene assigned.
- Nisoldipine (M5) Glucuronide [extracellular space] ⇌ Nisoldipine (M5) Glucuronide [periplasm]. Nisoldipine (M5) Glucuronide diffusion extracellular to periplasm, no gene assigned.
- proton [periplasm] + Nisoldipine (M5) Glucuronide [periplasm] → proton [cytosol] + Nisoldipine (M5) Glucuronide [cytosol]. Glucuronate transport in via proton symport Nisoldipine (M5) Glucuronide, periplasmatic, no gene assigned.
- Nisoldipine (M5) [cytosol] → Nisoldipine (M5) [periplasm]. beta-glucuronidase reaction product export Nisoldipine (M5), periplasmatic, no gene assigned.
- Nisoldipine (M5) [extracellular space] ⇌ Nisoldipine (M5) [periplasm]. Nisoldipine (M5) diffusion extracellular to periplasm, no gene assigned.
- Norverapamil Glucuronide [extracellular space] ⇌ Norverapamil Glucuronide [periplasm]. Norverapamil Glucuronide diffusion extracellular to periplasm, no gene assigned.
- proton [periplasm] + Norverapamil Glucuronide [periplasm] → proton [cytosol] + Norverapamil Glucuronide [cytosol]. Glucuronate transport in via proton symport Norverapamil Glucuronide, periplasmatic, no gene assigned.
- Norverapamil [extracellular space] ⇌ Norverapamil [periplasm]. Norverapamil diffusion extracellular to periplasm, no gene assigned.
- Nitrazepam, Benzalin, Neozepam [extracellular space] ⇌ Nitrazepam, Benzalin, Neozepam [periplasm]. Nitrazepam, Benzalin, Neozepam diffusion extracellular to periplasm, no gene assigned.
- N-Hydroxylated Phenacetin Glucuronide [extracellular space] ⇌ N-Hydroxylated Phenacetin Glucuronide [periplasm]. N-Hydroxylated Phenacetin Glucuronide diffusion extracellular to periplasm, no gene assigned.
- N-Hydroxylated Phenacetin Glucuronide [periplasm] + proton [periplasm] → N-Hydroxylated Phenacetin Glucuronide [cytosol] + proton [cytosol]. Glucuronate transport in via proton symport N-Hydroxylated Phenacetin Glucuronide, periplasmatic, no gene assigned.
- N-Hydroxylated Phenacetin [cytosol] → N-Hydroxylated Phenacetin [periplasm]. beta-glucuronidase reaction product export N-Hydroxylated Phenacetin, periplasmatic, no gene assigned.
- N-Hydroxylated Phenacetin [extracellular space] ⇌ N-Hydroxylated Phenacetin [periplasm]. N-Hydroxylated Phenacetin diffusion extracellular to periplasm, no gene assigned.
- O2 [periplasm] → O2 [cytosol]. O2 transport in via diffusion, periplasmatic, no gene assigned.
- O2 [extracellular space] ⇌ O2 [periplasm]. O2 diffusion extracellular to periplasm, no gene assigned.
- octadecanoate (n-C18:0) [extracellular space] ⇌ octadecanoate (n-C18:0) [periplasm]. octadecanoate (n-C18:0) diffusion extracellular to periplasm, no gene assigned.
- proton [periplasm] + octadecanoate (n-C18:0) [periplasm] → proton [cytosol] + octadecanoate (n-C18:0) [cytosol]. Octadecanoate transport via proton symport, periplasmatic, no gene assigned.
- O-Desmethylepigalantamine Glucuronide [extracellular space] ⇌ O-Desmethylepigalantamine Glucuronide [periplasm]. O-Desmethylepigalantamine Glucuronide diffusion extracellular to periplasm, no gene assigned.
- proton [periplasm] + O-Desmethylepigalantamine Glucuronide [periplasm] → proton [cytosol] + O-Desmethylepigalantamine Glucuronide [cytosol]. Glucuronate transport in via proton symport O-Desmethylepigalantamine Glucuronide, periplasmatic, no gene assigned.
- O-Desmethylepigalantamine [cytosol] → O-Desmethylepigalantamine [periplasm]. beta-glucuronidase reaction product export O-Desmethylepigalantamine, periplasmatic, no gene assigned.
- O-Desmethylepigalantamine [extracellular space] ⇌ O-Desmethylepigalantamine [periplasm]. O-Desmethylepigalantamine diffusion extracellular to periplasm, no gene assigned.
- O-Desmethylgalantamine Glucuronide [extracellular space] ⇌ O-Desmethylgalantamine Glucuronide [periplasm]. O-Desmethylgalantamine Glucuronide diffusion extracellular to periplasm, no gene assigned.
- proton [periplasm] + O-Desmethylgalantamine Glucuronide [periplasm] → proton [cytosol] + O-Desmethylgalantamine Glucuronide [cytosol]. Glucuronate transport in via proton symport O-Desmethylgalantamine Glucuronide, periplasmatic, no gene assigned.
- O-Desmethylgalantamine [cytosol] → O-Desmethylgalantamine [periplasm]. beta-glucuronidase reaction product export O-Desmethylgalantamine, periplasmatic, no gene assigned.
- O-Desmethylgalantamine [extracellular space] ⇌ O-Desmethylgalantamine [periplasm]. O-Desmethylgalantamine diffusion extracellular to periplasm, no gene assigned.
- Etravarine Monohydroxylated Glucuronide (M7) [extracellular space] ⇌ Etravarine Monohydroxylated Glucuronide (M7) [periplasm]. Etravarine Monohydroxylated Glucuronide (M7) diffusion extracellular to periplasm, no gene assigned.
- proton [periplasm] + Etravarine Monohydroxylated Glucuronide (M7) [periplasm] → proton [cytosol] + Etravarine Monohydroxylated Glucuronide (M7) [cytosol]. Glucuronate transport in via proton symport Etravarine Monohydroxylated Glucuronide (M7), periplasmatic, no gene assigned.
- Etravarine Monohydroxylated (M1, M2, M3) [cytosol] → Etravarine Monohydroxylated (M1, M2, M3) [periplasm]. beta-glucuronidase reaction product export Etravarine Monohydroxylated (M1  M2  M3), periplasmatic, no gene assigned.
- Etravarine Monohydroxylated (M1, M2, M3) [extracellular space] ⇌ Etravarine Monohydroxylated (M1, M2, M3) [periplasm]. Etravarine Monohydroxylated (M1, M2, M3) diffusion extracellular to periplasm, no gene assigned.
- Phenobarbital O-Glucuronide [extracellular space] ⇌ Phenobarbital O-Glucuronide [periplasm]. Phenobarbital O-Glucuronide diffusion extracellular to periplasm, no gene assigned.
- proton [periplasm] + Phenobarbital O-Glucuronide [periplasm] → proton [cytosol] + Phenobarbital O-Glucuronide [cytosol]. Glucuronate transport in via proton symport Phenobarbital O-Glucuronide, periplasmatic, no gene assigned.
- P-Hydroxyphenobarbital [cytosol] → P-Hydroxyphenobarbital [periplasm]. beta-glucuronidase reaction product export P-Hydroxyphenobarbital, periplasmatic, no gene assigned.
- P-Hydroxyphenobarbital [extracellular space] ⇌ P-Hydroxyphenobarbital [periplasm]. P-Hydroxyphenobarbital diffusion extracellular to periplasm, no gene assigned.
- phenylacetate [extracellular space] ⇌ phenylacetate [periplasm]. phenylacetate diffusion extracellular to periplasm, no gene assigned.
- proton [periplasm] + phenylacetate [periplasm] ⇌ proton [cytosol] + phenylacetate [cytosol]. phenylacetate transport in via proton symporter, periplasmatic, no gene assigned.
- Lead [extracellular space] ⇌ Lead [periplasm]. Lead diffusion extracellular to periplasm, no gene assigned.
- ATP [cytosol] + Water [cytosol] + Lead [cytosol] → ADP [cytosol] + proton [cytosol] + Lead [periplasm] + hydrogenphosphate [cytosol]. Lead (Pb+2) ABC transporter, periplasmatic, no gene assigned.
- p-Cresol [extracellular space] ⇌ p-Cresol [periplasm]. p-Cresol diffusion extracellular to periplasm, no gene assigned.
- proton [periplasm] + p-Cresol [periplasm] ⇌ proton [cytosol] + p-Cresol [cytosol]. p-cresol transport via proton symport, periplasmatic, no gene assigned.
- Protoheme [extracellular space] ⇌ Protoheme [periplasm]. Protoheme diffusion extracellular to periplasm, no gene assigned.
- ATP [cytosol] + Water [cytosol] + Protoheme [periplasm] → ADP [cytosol] + proton [cytosol] + Protoheme [cytosol] + hydrogenphosphate [cytosol]. Heme transport via ABC system, periplasmatic, no gene assigned.
- L-phenylalanine [extracellular space] ⇌ L-phenylalanine [periplasm]. L-phenylalanine diffusion extracellular to periplasm, no gene assigned.
- proton [periplasm] + L-phenylalanine [periplasm] → proton [cytosol] + L-phenylalanine [cytosol]. L-phenylalanine transport via proton symport, periplasmatic, no gene assigned.
- L-phenylalanine [periplasm] ⇌ L-phenylalanine [cytosol]. Transport of L-Phenylalanine  via Diffusion, periplasmatic, no gene assigned.
- 3-(3-Hydroxyphenyl)Propionate Glucuronide [extracellular space] ⇌ 3-(3-Hydroxyphenyl)Propionate Glucuronide [periplasm]. 3-(3-Hydroxyphenyl)Propionate Glucuronide diffusion extracellular to periplasm, no gene assigned.
- proton [periplasm] + 3-(3-Hydroxyphenyl)Propionate Glucuronide [periplasm] → proton [cytosol] + 3-(3-Hydroxyphenyl)Propionate Glucuronide [cytosol]. Glucuronate transport in via proton symport 3-(3-Hydroxyphenyl)Propionate Glucuronide, periplasmatic, no gene assigned.
- p-hydroxyphenylpropionic acid [cytosol] → p-hydroxyphenylpropionic acid [periplasm]. beta-glucuronidase reaction product export 3-(3-hydroxyphenyl)propionate, periplasmatic, no gene assigned.
- p-hydroxyphenylpropionic acid [extracellular space] ⇌ p-hydroxyphenylpropionic acid [periplasm]. p-hydroxyphenylpropionic acid diffusion extracellular to periplasm, no gene assigned.
- Phenacetin Glucuronide [extracellular space] ⇌ Phenacetin Glucuronide [periplasm]. Phenacetin Glucuronide diffusion extracellular to periplasm, no gene assigned.
- proton [periplasm] + Phenacetin Glucuronide [periplasm] → proton [cytosol] + Phenacetin Glucuronide [cytosol]. Glucuronate transport in via proton symport Phenacetin Glucuronide, periplasmatic, no gene assigned.
- Pimelate [extracellular space] ⇌ Pimelate [periplasm]. Pimelate diffusion extracellular to periplasm, no gene assigned.
- Pimelate [periplasm] ⇌ Pimelate [cytosol]. pimelate transport via diffusion, reversible, periplasmatic, no gene assigned.
- ATP [cytosol] + Water [cytosol] + hydrogenphosphate [periplasm] → ADP [cytosol] + proton [cytosol] + 2 hydrogenphosphate [cytosol]. phosphate transport via ABC system, periplasmatic, no gene assigned.
- proton [periplasm] + hydrogenphosphate [periplasm] → proton [cytosol] + hydrogenphosphate [cytosol]. PIt6b irreversible, periplasmatic, no gene assigned.
- 3 Sodium [periplasm] + hydrogenphosphate [periplasm] → 3 Sodium [cytosol] + hydrogenphosphate [cytosol]. PIt7ir, periplasmatic, no gene assigned.
- hydrogenphosphate [extracellular space] ⇌ hydrogenphosphate [periplasm]. hydrogenphosphate diffusion extracellular to periplasm, no gene assigned.
- (R)-Pantothenate [extracellular space] ⇌ (R)-Pantothenate [periplasm]. (R)-Pantothenate diffusion extracellular to periplasm, no gene assigned.
- Sodium [periplasm] + (R)-Pantothenate [periplasm] → Sodium [cytosol] + (R)-Pantothenate [cytosol]. Pantothenate sodium symporter, periplasmatic, no gene assigned.
- proton [cytosol] + Propionate [cytosol] ⇌ proton [periplasm] + Propionate [periplasm]. Propionate transport via proton symport reversible, periplasmatic, no gene assigned.
- Propionate [extracellular space] ⇌ Propionate [periplasm]. propionate diffusion extracellular to periplasm, no gene assigned.
- proton [cytosol] + Diphosphate [cytosol] → proton [periplasm] + Diphosphate [periplasm]. Diphosphate export via proton symport, periplasmatic, no gene assigned.
- Diphosphate [extracellular space] ⇌ Diphosphate [periplasm]. Diphosphate diffusion extracellular to periplasm, no gene assigned.
- Phenylpropanoate [extracellular space] ⇌ Phenylpropanoate [periplasm]. Phenylpropanoate diffusion extracellular to periplasm, no gene assigned.
- proton [periplasm] + Phenylpropanoate [periplasm] ⇌ proton [cytosol] + Phenylpropanoate [cytosol]. 3-phenylpropionate transport via proton symport, reversible, periplasmatic, no gene assigned.
- Probenecid Acyl Beta-D-Glucuronide [extracellular space] ⇌ Probenecid Acyl Beta-D-Glucuronide [periplasm]. Probenecid Acyl Beta-D-Glucuronide diffusion extracellular to periplasm, no gene assigned.
- proton [periplasm] + Probenecid Acyl Beta-D-Glucuronide [periplasm] → proton [cytosol] + Probenecid Acyl Beta-D-Glucuronide [cytosol]. Glucuronate transport in via proton symport Probenecid Acyl Beta-D-Glucuronide, periplasmatic, no gene assigned.
- Probenecid [cytosol] → Probenecid [periplasm]. beta-glucuronidase reaction product export Probenecid, periplasmatic, no gene assigned.
- Probenecid [extracellular space] ⇌ Probenecid [periplasm]. Probenecid diffusion extracellular to periplasm, no gene assigned.
- Prontosil Glucuronide [extracellular space] ⇌ Prontosil Glucuronide [periplasm]. Prontosil Glucuronide diffusion extracellular to periplasm, no gene assigned.
- proton [periplasm] + Prontosil Glucuronide [periplasm] → proton [cytosol] + Prontosil Glucuronide [cytosol]. Glucuronate transport in via proton symport Prontosil Glucuronide, periplasmatic, no gene assigned.
- Prontosil [cytosol] → Prontosil [periplasm]. beta-glucuronidase reaction product export Prontosil, periplasmatic, no gene assigned.
- Prontosil [extracellular space] ⇌ Prontosil [periplasm]. Prontosil diffusion extracellular to periplasm, no gene assigned.
- Propranolol Glucuronide [extracellular space] ⇌ Propranolol Glucuronide [periplasm]. Propranolol Glucuronide diffusion extracellular to periplasm, no gene assigned.
- proton [periplasm] + Propranolol Glucuronide [periplasm] → proton [cytosol] + Propranolol Glucuronide [cytosol]. Glucuronate transport in via proton symport Propranolol Glucuronide, periplasmatic, no gene assigned.
- Propranolol [cytosol] → Propranolol [periplasm]. beta-glucuronidase reaction product export Propranolol, periplasmatic, no gene assigned.
- Propranolol [extracellular space] ⇌ Propranolol [periplasm]. Propranolol diffusion extracellular to periplasm, no gene assigned.
- L-proline [extracellular space] ⇌ L-proline [periplasm]. L-proline diffusion extracellular to periplasm, no gene assigned.
- L-proline [periplasm] ⇌ L-proline [cytosol]. Transport of Proline via Pat4, periplasmatic, no gene assigned.
- ATP [cytosol] + Water [cytosol] + L-proline [periplasm] → ADP [cytosol] + proton [cytosol] + hydrogenphosphate [cytosol] + L-proline [cytosol]. L-proline transport via ABC system, periplasmatic, no gene assigned.
- proton [periplasm] + L-proline [periplasm] → proton [cytosol] + L-proline [cytosol]. L proline transport in via proton symport, periplasmatic, no gene assigned.
- Sodium [periplasm] + L-proline [periplasm] → Sodium [cytosol] + L-proline [cytosol]. Na+/Proline-L Symporter, periplasmatic, no gene assigned.
- Paroxetine Mii Glucuronide [extracellular space] ⇌ Paroxetine Mii Glucuronide [periplasm]. Paroxetine Mii Glucuronide diffusion extracellular to periplasm, no gene assigned.
- proton [periplasm] + Paroxetine Mii Glucuronide [periplasm] → proton [cytosol] + Paroxetine Mii Glucuronide [cytosol]. Glucuronate transport in via proton symport Paroxetine Mii Glucuronide, periplasmatic, no gene assigned.
- Paroxetine Mii [cytosol] → Paroxetine Mii [periplasm]. beta-glucuronidase reaction product export Paroxetine Mii, periplasmatic, no gene assigned.
- Paroxetine Mii [extracellular space] ⇌ Paroxetine Mii [periplasm]. Paroxetine Mii diffusion extracellular to periplasm, no gene assigned.
- Paroxetine Mi Glucuronide [extracellular space] ⇌ Paroxetine Mi Glucuronide [periplasm]. Paroxetine Mi Glucuronide diffusion extracellular to periplasm, no gene assigned.
- proton [periplasm] + Paroxetine Mi Glucuronide [periplasm] → proton [cytosol] + Paroxetine Mi Glucuronide [cytosol]. Glucuronate transport in via proton symport Paroxetine Mi Glucuronide, periplasmatic, no gene assigned.
- Paroxetine Mi [cytosol] → Paroxetine Mi [periplasm]. beta-glucuronidase reaction product export Paroxetine Mi, periplasmatic, no gene assigned.
- Paroxetine Mi [extracellular space] ⇌ Paroxetine Mi [periplasm]. Paroxetine Mi diffusion extracellular to periplasm, no gene assigned.
- pitavastatin-glucuronide [extracellular space] ⇌ pitavastatin-glucuronide [periplasm]. pitavastatin-glucuronide diffusion extracellular to periplasm, no gene assigned.
- proton [periplasm] + pitavastatin-glucuronide [periplasm] → proton [cytosol] + pitavastatin-glucuronide [cytosol]. Glucuronate transport in via proton symport pitavastatin-glucuronide, periplasmatic, no gene assigned.
- pitavastatin [cytosol] → pitavastatin [periplasm]. beta-glucuronidase reaction product export pitavastatin, periplasmatic, no gene assigned.
- pitavastatin [extracellular space] ⇌ pitavastatin [periplasm]. pitavastatin diffusion extracellular to periplasm, no gene assigned.
- pravastatin glucuronide [extracellular space] ⇌ pravastatin glucuronide [periplasm]. pravastatin glucuronide diffusion extracellular to periplasm, no gene assigned.
- proton [periplasm] + pravastatin glucuronide [periplasm] → proton [cytosol] + pravastatin glucuronide [cytosol]. Glucuronate transport in via proton symport pravastatin glucuronide, periplasmatic, no gene assigned.
- pravastatin [cytosol] → pravastatin [periplasm]. beta-glucuronidase reaction product export pravastatin, periplasmatic, no gene assigned.
- pravastatin [extracellular space] ⇌ pravastatin [periplasm]. pravastatin diffusion extracellular to periplasm, no gene assigned.
- Pyridoxamine [extracellular space] ⇌ Pyridoxamine [periplasm]. Pyridoxamine diffusion extracellular to periplasm, no gene assigned.
- ATP [cytosol] + Water [cytosol] + Pyridoxamine [periplasm] → ADP [cytosol] + proton [cytosol] + hydrogenphosphate [cytosol] + Pyridoxamine [cytosol]. Pyridoxamine transport via ECF transporter, periplasmatic, no gene assigned.
- Pyridoxine [extracellular space] ⇌ Pyridoxine [periplasm]. Pyridoxine diffusion extracellular to periplasm, no gene assigned.
- ATP [cytosol] + Water [cytosol] + Pyridoxine [periplasm] → ADP [cytosol] + proton [cytosol] + hydrogenphosphate [cytosol] + Pyridoxine [cytosol]. Pyridoxine transport via ECF transporter, periplasmatic, no gene assigned.
- Pyridoxal [extracellular space] ⇌ Pyridoxal [periplasm]. Pyridoxal diffusion extracellular to periplasm, no gene assigned.
- ATP [cytosol] + Water [cytosol] + Pyridoxal [periplasm] → ADP [cytosol] + proton [cytosol] + hydrogenphosphate [cytosol] + Pyridoxal [cytosol]. Pyridoxal transport via ECF transporter, periplasmatic, no gene assigned.
- Ubiquinone-8 [extracellular space] ⇌ Ubiquinone-8 [periplasm]. Ubiquinone-8 diffusion extracellular to periplasm, no gene assigned.
- Lactam N-Glucuronide Of R406 [extracellular space] ⇌ Lactam N-Glucuronide Of R406 [periplasm]. Lactam N-Glucuronide Of R406 diffusion extracellular to periplasm, no gene assigned.
- proton [periplasm] + Lactam N-Glucuronide Of R406 [periplasm] → proton [cytosol] + Lactam N-Glucuronide Of R406 [cytosol]. Glucuronate transport in via proton symport Lactam N-Glucuronide Of R406, periplasmatic, no gene assigned.
- R406 [cytosol] → R406 [periplasm]. beta-glucuronidase reaction product export R406, periplasmatic, no gene assigned.
- R406 [extracellular space] ⇌ R406 [periplasm]. R406 diffusion extracellular to periplasm, no gene assigned.
- Glucuronide R529 [extracellular space] ⇌ Glucuronide R529 [periplasm]. Glucuronide R529 diffusion extracellular to periplasm, no gene assigned.
- proton [periplasm] + Glucuronide R529 [periplasm] → proton [cytosol] + Glucuronide R529 [cytosol]. Glucuronate transport in via proton symport Glucuronide R529, periplasmatic, no gene assigned.
- R529 [cytosol] → R529 [periplasm]. beta-glucuronidase reaction product export R529, periplasmatic, no gene assigned.
- R529 [extracellular space] ⇌ R529 [periplasm]. R529 diffusion extracellular to periplasm, no gene assigned.
- R788 (Fostamatinib) [extracellular space] ⇌ R788 (Fostamatinib) [periplasm]. R788 (Fostamatinib) diffusion extracellular to periplasm, no gene assigned.
- regorafenib-N-ß-glucuronide [extracellular space] ⇌ regorafenib-N-ß-glucuronide [periplasm]. regorafenib-N-?î?Ö-glucuronide diffusion extracellular to periplasm, no gene assigned.
- proton [periplasm] + regorafenib-N-ß-glucuronide [periplasm] → proton [cytosol] + regorafenib-N-ß-glucuronide [cytosol]. Glucuronate transport in via proton symport regorafenib-glucuronide, periplasmatic, no gene assigned.
- Regorafenib [cytosol] → Regorafenib [periplasm]. beta-glucuronidase reaction product export regorafenib, periplasmatic, no gene assigned.
- Regorafenib [extracellular space] ⇌ Regorafenib [periplasm]. Regorafenib diffusion extracellular to periplasm, no gene assigned.
- Repaglinide Acyl-Beta-D-Glucuronide [extracellular space] ⇌ Repaglinide Acyl-Beta-D-Glucuronide [periplasm]. Repaglinide Acyl-Beta-D-Glucuronide diffusion extracellular to periplasm, no gene assigned.
- proton [periplasm] + Repaglinide Acyl-Beta-D-Glucuronide [periplasm] → proton [cytosol] + Repaglinide Acyl-Beta-D-Glucuronide [cytosol]. Glucuronate transport in via proton symport Repaglinide Acyl-Beta-D-Glucuronide, periplasmatic, no gene assigned.
- Repaglinide [cytosol] → Repaglinide [periplasm]. beta-glucuronidase reaction product export Repaglinide, periplasmatic, no gene assigned.
- Repaglinide [extracellular space] ⇌ Repaglinide [periplasm]. Repaglinide diffusion extracellular to periplasm, no gene assigned.
- Riboflavin [extracellular space] ⇌ Riboflavin [periplasm]. Riboflavin diffusion extracellular to periplasm, no gene assigned.
- proton [periplasm] + Riboflavin [periplasm] ⇌ proton [cytosol] + Riboflavin [cytosol]. riboflavin transport in via proton symport reversible, periplasmatic, no gene assigned.
- D-ribose [extracellular space] ⇌ D-ribose [periplasm]. D-ribose diffusion extracellular to periplasm, no gene assigned.
- ATP [cytosol] + Water [cytosol] + D-ribose [periplasm] → ADP [cytosol] + proton [cytosol] + hydrogenphosphate [cytosol] + D-ribose [cytosol]. D-ribose transport via ABC system, periplasmatic (EC 3.6.3.17), no gene assigned.
- ATP [cytosol] + Water [cytosol] + D-ribose [cytosol] → ADP [cytosol] + proton [cytosol] + hydrogenphosphate [cytosol] + D-ribose [periplasm]. D-ribose transport out via ABC system, periplasmatic, no gene assigned.
- L-Rhamnose [extracellular space] ⇌ L-Rhamnose [periplasm]. L-Rhamnose diffusion extracellular to periplasm, no gene assigned.
- proton [periplasm] + L-Rhamnose [periplasm] ⇌ proton [cytosol] + L-Rhamnose [cytosol]. L-rhamnose transport via proton symport, periplasmatic, no gene assigned.
- SKF 104557 Carbamyl Glucuronide [extracellular space] ⇌ SKF 104557 Carbamyl Glucuronide [periplasm]. SKF 104557 Carbamyl Glucuronide diffusion extracellular to periplasm, no gene assigned.
- proton [periplasm] + SKF 104557 Carbamyl Glucuronide [periplasm] → proton [cytosol] + SKF 104557 Carbamyl Glucuronide [cytosol]. Glucuronate transport in via proton symport SKF 104557 Carbamyl Glucuronide, periplasmatic, no gene assigned.
- SKF 104557 (N-Despropyl Ropinirole) [cytosol] → SKF 104557 (N-Despropyl Ropinirole) [periplasm]. beta-glucuronidase reaction product export SKF 104557  (N-Despropyl Ropinirole), periplasmatic, no gene assigned.
- SKF 104557 (N-Despropyl Ropinirole) [extracellular space] ⇌ SKF 104557 (N-Despropyl Ropinirole) [periplasm]. SKF 104557  (N-Despropyl Ropinirole) diffusion extracellular to periplasm, no gene assigned.
- SKF 96990 Glucuronide [extracellular space] ⇌ SKF 96990 Glucuronide [periplasm]. SKF 96990 Glucuronide diffusion extracellular to periplasm, no gene assigned.
- proton [periplasm] + SKF 96990 Glucuronide [periplasm] → proton [cytosol] + SKF 96990 Glucuronide [cytosol]. Glucuronate transport in via proton symport SKF 96990 Glucuronide, periplasmatic, no gene assigned.
- SKF 96990 [cytosol] → SKF 96990 [periplasm]. beta-glucuronidase reaction product export SKF 96990, periplasmatic, no gene assigned.
- SKF 96990 [extracellular space] ⇌ SKF 96990 [periplasm]. SKF 96990 diffusion extracellular to periplasm, no gene assigned.
- SKF 89124 Glucuronide [extracellular space] ⇌ SKF 89124 Glucuronide [periplasm]. SKF 89124 Glucuronide diffusion extracellular to periplasm, no gene assigned.
- proton [periplasm] + SKF 89124 Glucuronide [periplasm] → proton [cytosol] + SKF 89124 Glucuronide [cytosol]. Glucuronate transport in via proton symport SKF 89124 Glucuronide, periplasmatic, no gene assigned.
- Hydroxy Ropinirole [cytosol] → Hydroxy Ropinirole [periplasm]. beta-glucuronidase reaction product export Hydroxy Ropinirole, periplasmatic, no gene assigned.
- Hydroxy Ropinirole [extracellular space] ⇌ Hydroxy Ropinirole [periplasm]. Hydroxy Ropinirole diffusion extracellular to periplasm, no gene assigned.
- rosuvastatin-glucuronide [extracellular space] ⇌ rosuvastatin-glucuronide [periplasm]. rosuvastatin-glucuronide diffusion extracellular to periplasm, no gene assigned.
- proton [periplasm] + rosuvastatin-glucuronide [periplasm] → proton [cytosol] + rosuvastatin-glucuronide [cytosol]. Glucuronate transport in via proton symport rosuvastatin-glucuronide, periplasmatic, no gene assigned.
- rosuvastatin [cytosol] → rosuvastatin [periplasm]. beta-glucuronidase reaction product export rosuvastatin, periplasmatic, no gene assigned.
- rosuvastatin [extracellular space] ⇌ rosuvastatin [periplasm]. rosuvastatin diffusion extracellular to periplasm, no gene assigned.
- R-6-Hydroxywarfarin Glucuronate [extracellular space] ⇌ R-6-Hydroxywarfarin Glucuronate [periplasm]. R-6-Hydroxywarfarin Glucuronate diffusion extracellular to periplasm, no gene assigned.
- R-6-Hydroxywarfarin Glucuronate [periplasm] + proton [periplasm] → R-6-Hydroxywarfarin Glucuronate [cytosol] + proton [cytosol]. Glucuronate transport in via proton symport R-6-Hydroxywarfarin Glucuronate, periplasmatic, no gene assigned.
- R-6-Hydroxywarfarin [cytosol] → R-6-Hydroxywarfarin [periplasm]. beta-glucuronidase reaction product export R-6-Hydroxywarfarin, periplasmatic, no gene assigned.
- R-6-Hydroxywarfarin [extracellular space] ⇌ R-6-Hydroxywarfarin [periplasm]. R-6-Hydroxywarfarin diffusion extracellular to periplasm, no gene assigned.
- R-7-Hydroxy Warfarin Glucuronate [extracellular space] ⇌ R-7-Hydroxy Warfarin Glucuronate [periplasm]. R-7-Hydroxy Warfarin Glucuronate diffusion extracellular to periplasm, no gene assigned.
- R-7-Hydroxy Warfarin Glucuronate [periplasm] + proton [periplasm] → R-7-Hydroxy Warfarin Glucuronate [cytosol] + proton [cytosol]. Glucuronate transport in via proton symport R-7-Hydroxy Warfarin Glucuronate, periplasmatic, no gene assigned.
- R-7-Hydroxywarfarin [cytosol] → R-7-Hydroxywarfarin [periplasm]. beta-glucuronidase reaction product export R-7-Hydroxywarfarin, periplasmatic, no gene assigned.
- R-7-Hydroxywarfarin [extracellular space] ⇌ R-7-Hydroxywarfarin [periplasm]. R-7-Hydroxywarfarin diffusion extracellular to periplasm, no gene assigned.
- R-8-Hydroxywarfarin Glucuronate [extracellular space] ⇌ R-8-Hydroxywarfarin Glucuronate [periplasm]. R-8-Hydroxywarfarin Glucuronate diffusion extracellular to periplasm, no gene assigned.
- R-8-Hydroxywarfarin Glucuronate [periplasm] + proton [periplasm] → R-8-Hydroxywarfarin Glucuronate [cytosol] + proton [cytosol]. Glucuronate transport in via proton symport R-8-Hydroxywarfarin Glucuronate, periplasmatic, no gene assigned.
- R-8-Hydroxywarfarin [cytosol] → R-8-Hydroxywarfarin [periplasm]. beta-glucuronidase reaction product export R-8-Hydroxywarfarin, periplasmatic, no gene assigned.
- R-8-Hydroxywarfarin [extracellular space] ⇌ R-8-Hydroxywarfarin [periplasm]. R-8-Hydroxywarfarin diffusion extracellular to periplasm, no gene assigned.
- Salicin [extracellular space] ⇌ Salicin [periplasm]. Salicin diffusion extracellular to periplasm, no gene assigned.
- Phosphoenolpyruvate [cytosol] + Salicin [periplasm] → Pyruvate [cytosol] + Salicin 6-phosphate [cytosol]. salicin transport via PEP:Pyr PTS, periplasmatic, no gene assigned.
- D-glucitol [extracellular space] ⇌ D-glucitol [periplasm]. D-glucitol diffusion extracellular to periplasm, no gene assigned.
- Phosphoenolpyruvate [cytosol] + D-glucitol [periplasm] → Pyruvate [cytosol] + D-Sorbitol 6-phosphate [cytosol]. D sorbitol transport via PEPPyr PTS, periplasmatic, no gene assigned.
- Sb-611855 (Intermediate Of M3) [cytosol] → Sb-611855 (Intermediate Of M3) [periplasm]. beta-glucuronidase reaction product export Sb-611855 (Intermediate Of M3), periplasmatic, no gene assigned.
- Sb-611855 (Intermediate Of M3) [extracellular space] ⇌ Sb-611855 (Intermediate Of M3) [periplasm]. Sb-611855 (Intermediate Of M3) diffusion extracellular to periplasm, no gene assigned.